Aminobenzoate degradation - Helicobacter pylori SouthAfrica7
KEGG pathway hes00627
Organism: Helicobacter pylori SouthAfrica7 (Prokaryotes > Bacteria > Campylobacterota > Helicobacter)
Derived from the reference map by orthology, which does not show that the pathway is active here.
Class: Metabolism > Xenobiotics biodegradation and metabolism

Reactions
* Phenol => 4-Hydroxybenzoate. 4-Hydroxybenzoate <=> Phenol + CO2 (R01238, EC 4.1.1.61). Catalysed by flavin prenyltransferase: HPSA_07015.
* Benzamide => Benzoate. Benzamide + H2O <=> Benzoate + Ammonia (R05590, EC 3.5.1.4). Catalysed by amidase: amiE (HPSA_01495).
